Arachidonic acid metabolism in Campylobacter jejuni subsp. jejuni (strain S3)
Subsystem of Path2Models BMID000000142668, a genome-scale metabolic model of Campylobacter jejuni subsp. jejuni (strain S3). It holds 1 reaction and 1 gene.
The model assigns no subsystems; reactions are grouped by the KEGG pathway of their KEGG reaction, so a group may be only a fragment of its pathway. Arrows are two-way because the pipeline did not curate directions.

- arachidonate + 1-acylglycerophosphocholine <-> a 1,2-diacyl-sn-glycero-3-phosphocholine + H2O in the intracellular. Phosphatidylcholine 2-acylhydrolase (EC 3.1.1.4), encoded by CJS3_1446.